filtered-Reactions.tbl (DriesClose/Validation-PaRMMoSaHN): salinosporamide A biosynthesis
Organism: an organism or community that the file does not name
11 reactions and 2 genes.

1. Adenosine:phosphate alpha-D-ribosyltransferase, EC 2.4.2.1
   Phosphate + Adenosine ⇌ Adenine + Ribose 1-phosphate  (cytosol)
   Genes: BPNJPA_00385
   KEGG R01561; MetaNetX MNXR103343

2. Deoxyadenosine:orthophosphate ribosyltransferase, EC 2.4.2.1
   Phosphate + Deoxyadenosine ⇌ Adenine + deoxyribose-1-phosphate  (cytosol)
   Genes: BPNJPA_00385
   KEGG R02557; MetaNetX MNXR103344

3. Deoxyguanosine:orthophosphate ribosyltransferase, EC 2.4.2.2, 2.4.2.4
   Phosphate + Deoxyguanosine ⇌ Guanine + deoxyribose-1-phosphate  (cytosol)
   Genes: BPNJPA_00385 or BPNJPA_00405
   KEGG R01969; MetaNetX MNXR103346

4. guanosine:phosphate alpha-D-ribosyltransferase, EC 2.4.2.1
   Phosphate + Guanosine ⇌ Ribose 1-phosphate + Guanine  (cytosol)
   Genes: BPNJPA_00385
   KEGG R02147; MetaNetX MNXR103345

5. inosine:phosphate alpha-D-ribosyltransferase, EC 2.4.2.1
   Phosphate + Inosine ⇌ Ribose 1-phosphate + HYXN  (cytosol)
   Genes: BPNJPA_00385
   KEGG R01863; MetaNetX MNXR103347

6. Deoxyinosine:orthophosphate ribosyltransferase, EC 2.4.2.2, 2.4.2.4
   Phosphate + Deoxyinosine ⇌ HYXN + deoxyribose-1-phosphate  (cytosol)
   Genes: BPNJPA_00385 or BPNJPA_00405
   KEGG R02748; MetaNetX MNXR103348

7. deoxyuridine:orthophosphate 2-deoxy-D-ribosyltransferase, EC 2.4.2.2, 2.4.2.4
   Phosphate + Deoxyuridine ⇌ Uracil + deoxyribose-1-phosphate  (cytosol)
   Genes: BPNJPA_00385 or BPNJPA_00405
   KEGG R02484; MetaNetX MNXR97818

8. purine-nucleoside:phosphate ribosyltransferase, EC 2.4.2.1
   Phosphate + Nebularine ⇌ Ribose 1-phosphate + Purine  (cytosol)
   Genes: BPNJPA_00385
   KEGG R08368; MetaNetX MNXR103350

9. N-Ribosylnicotinamide:orthophosphate ribosyltransferase, EC 2.4.2.1
   Phosphate + N-Ribosylnicotinamide → H+ + Ribose 1-phosphate + Nicotinamide  (cytosol)
   Genes: BPNJPA_00385
   KEGG R02294; MetaNetX MNXR103048

10. Nicotinate D-ribonucleoside:orthophosphate ribosyltransferase, EC 2.4.2.1
   Phosphate + Nicotinate D-ribonucleoside → H+ + Ribose 1-phosphate + Niacin  (cytosol)
   Genes: BPNJPA_00385
   KEGG R02295; MetaNetX MNXR102011

11. Xanthosine:orthophosphate ribosyltransferase, EC 2.4.2.1
   Phosphate + Xanthosine → Ribose 1-phosphate + XAN  (cytosol)
   Genes: BPNJPA_00385
   KEGG R02297; MetaNetX MNXR103349

Genes: BPNJPA_00385, BPNJPA_00405